Cardiolipin Biosynthesis CL(16:0/18:0/24:0/i-24:0) (SMP0206082)

Organism: Homo sapiens
Category: Metabolite Pathway / Metabolic

Description:
Cardiolipin (CL) is an important component of the inner mitochondrial membrane where it constitutes about 20% of the total lipid composition. It is essential for the optimal function of numerous enzymes that are involved in mitochondrial energy metabolism (Wikipedia). Cardiolipin biosynthesis occurs mainly in the mitochondria, but there also exists an alternative synthesis route for CDP-diacylglycerol that takes place in the endoplasmic reticulum. This second route may supplement this pathway. All membrane-localized enzymes are coloured dark green in the image. First, dihydroxyacetone phosphate (or glycerone phosphate) from glycolysis is used by the cytosolic enzyme glycerol-3-phosphate dehydrogenase [NAD(+)] to synthesize sn-glycerol 3-phosphate. Second, the mitochondrial outer membrane enzyme glycerol-3-phosphate acyltransferase esterifies an acyl-group to the sn-1 position of sn-glycerol 3-phosphate to form 1-acyl-sn-glycerol 3-phosphate (lysophosphatidic acid or LPA). Third, the enzyme 1-acyl-sn-glycerol-3-phosphate acyltransferase converts LPA into phosphatidic acid (PA or 1,2-diacyl-sn-glycerol 3-phosphate) by esterifying an acyl-group to the sn-2 position of the glycerol backbone. PA is then transferred to the inner mitochondrial membrane to continue cardiolipin synthesis. Fourth, magnesium-dependent phosphatidate cytidylyltransferase catalyzes the conversion of PA into CDP-diacylglycerol. Fifth, CDP-diacylglycerol--glycerol-3-phosphate 3-phosphatidyltransferase synthesizes phosphatidylglycerophosphate (PGP). Sixth, phosphatidylglycerophosphatase and protein-tyrosine phosphatase dephosphorylates PGP to form phosphatidylglycerol (PG). Last, cardiolipin synthase catalyzes the synthesis of cardiolipin by transferring a phosphatidyl group from a second CDP-diacylglycerol to PG. It requires a divalent metal cation cofactor.

References:
PMID 16678169, PMID 21173190, PMID 22409430, PMID 16460752, PMID 24549054, PMID 7772607, PMID 14702039, PMID 17974005